Pathway: Metabolic pathways - Sulfitobacter faviae (part 6 of 8)
KEGG pathway sfav01100
Organism: Sulfitobacter faviae (Prokaryotes > Bacteria > Alphaproteobacteria > Sulfitobacter)
Genes are placed on KEGG's reference pathway by orthology. The organism may not use every step.

[Further reactions]
- 3'-Phosphoadenylyl sulfate <=> Sulfite. Thioredoxin + 3'-Phosphoadenylyl sulfate <=> Thioredoxin disulfide + Sulfite + Adenosine 3',5'-bisphosphate (R02021, EC 1.8.4.8). Catalysed by phosphoadenosine phosphosulfate reductase: PL335_05890.
- Sulfite <=> Hydrogen sulfide. Hydrogen sulfide + 3 NADP+ + 3 H2O <=> Sulfite + 3 NADPH + 3 H+ (R00858, EC 1.8.1.2). Catalysed by sulfite reductase (NADPH) hemoprotein beta-component: PL335_05895.
- UDP-alpha-D-galactose <=> UDP-glucose. UDP-glucose <=> UDP-alpha-D-galactose (R00291, EC 5.1.3.2). Catalysed by UDP-glucose 4-epimerase: galE (PL335_16985).
- 2-Oxo-2,3-dihydrofuran-5-acetate <=> 3-Oxoadipate. 2-Oxo-2,3-dihydrofuran-5-acetate + H2O <=> 3-Oxoadipate (R02991, EC 3.1.1.24). Catalysed by 3-oxoadipate enol-lactonase: pcaD (PL335_11190).
- sn-Glycerol 3-phosphate <=> 1-Acyl-sn-glycerol 3-phosphate. sn-Glycerol 3-phosphate + Acyl-CoA <=> 1-Acyl-sn-glycerol 3-phosphate + CoA (R00851, EC 2.3.1.15). Catalysed by glycerol-3-phosphate O-acyltransferase: PL335_11780.
- 1-Acyl-sn-glycerol 3-phosphate <=> Phosphatidate. Phosphatidate + CoA <=> 1-Acyl-sn-glycerol 3-phosphate + Acyl-CoA (R02241, EC 2.3.1.51). Catalysed by 1-acyl-sn-glycerol-3-phosphate acyltransferase: PL335_11920.
- (S)-1-Pyrroline-5-carboxylate <=> L-Proline. L-Proline + NAD+ <=> (S)-1-Pyrroline-5-carboxylate + NADH + H+ (R01248, EC 1.5.1.2). Catalysed by pyrroline-5-carboxylate reductase: proC.
- Prephenate <=> 3-(4-Hydroxyphenyl)pyruvate. Prephenate + NAD+ <=> 3-(4-Hydroxyphenyl)pyruvate + CO2 + NADH + H+ (R01728, EC 1.3.1.12). Catalysed by cyclohexadieny/prephenate dehydrogenase: PL335_03140.
- L-Arogenate <=> L-Tyrosine. L-Arogenate + NAD+ <=> L-Tyrosine + CO2 + NADH + H+ (R00732, EC 1.3.1.43). Catalysed by cyclohexadieny/prephenate dehydrogenase: PL335_03140.
- L-Arogenate <=> L-Phenylalanine. L-Arogenate <=> L-Phenylalanine + H2O + CO2 (R00691, EC 4.2.1.51). Catalysed by prephenate dehydratase: PL335_14420.
- D-Glucose 1-phosphate <=> D-Glucose 6-phosphate (R08639, EC 5.4.2.2). Catalysed by phosphomannomutase / phosphoglucomutase: PL335_11015.
- D-Arginine <=> 5-Guanidino-2-oxopentanoate. D-Arginine + Acceptor + H2O <=> 5-Guanidino-2-oxopentanoate + Ammonia + Reduced acceptor (R11018, EC 1.4.99.6). Catalysed by D-arginine dehydrogenase: PL335_15500.
- Hexadecanoic acid <=> Palmitoyl-CoA. ATP + Hexadecanoic acid + CoA <=> AMP + Palmitoyl-CoA + Diphosphate (R01280, EC 6.2.1.3). Catalysed by long-chain-fatty-acid---CoA ligase: PL335_02155, PL335_12880.
- Ubiquinone + NADH + H+ => Ubiquinol + NAD+. Ubiquinone + NADH + H+ + 4 H+ <=> Ubiquinol + NAD+ + 4 H+ (R11945, EC 7.1.1.2). Catalysed by NADH-quinone oxidoreductase subunit A: PL335_05655; NADH-quinone oxidoreductase subunit B: PL335_05660; NADH-quinone oxidoreductase subunit C: PL335_05665; NADH-quinone oxidoreductase subunit D: PL335_05675; NADH-quinone oxidoreductase subunit E: PL335_05680; NADH-quinone oxidoreductase subunit F: nuoF (PL335_05695); NADH-quinone oxidoreductase subunit G: nuoG (PL335_05710); NADH-quinone oxidoreductase subunit H: nuoH (PL335_05720); NADH-quinone oxidoreductase subunit I: nuoI (PL335_05725); NADH-quinone oxidoreductase subunit J: PL335_05735; NADH-quinone oxidoreductase subunit K: nuoK (PL335_05740); NADH-quinone oxidoreductase subunit L: nuoL (PL335_05745); NADH-quinone oxidoreductase subunit M: PL335_05750; NADH-quinone oxidoreductase subunit N: nuoN (PL335_05755).
- D-Ribose 5-phosphate <=> 5-Phospho-alpha-D-ribose 1-diphosphate. ATP + D-Ribose 5-phosphate <=> AMP + 5-Phospho-alpha-D-ribose 1-diphosphate (R01049, EC 2.7.6.1). Catalysed by ribose-phosphate pyrophosphokinase: PL335_03220.
- Thiosulfate <=> Sulfate. Thiosulfate + 5 H2O + 8 Ferricytochrome c <=> 2 Sulfate + 8 Ferrocytochrome c + 10 H+ (R10151). Catalysed by L-cysteine S-thiosulfotransferase: soxA (PL335_09380); L-cysteine S-thiosulfotransferase: soxX (PL335_09395); S-sulfosulfanyl-L-cysteine sulfohydrolase: soxB (PL335_09375); sulfane dehydrogenase subunit SoxC: soxC (PL335_09370); sulfur-oxidizing protein SoxY: soxY (PL335_09390); sulfur-oxidizing protein SoxZ: soxZ (PL335_09385); S-disulfanyl-L-cysteine oxidoreductase SoxD: PL335_09365.
- 2-Oxoadipate <=> Glutaryl-CoA. 2-Oxoadipate + CoA + NAD+ <=> Glutaryl-CoA + CO2 + NADH + H+ (R01933, EC 1.2.1.-). Catalysed by dihydrolipoyl dehydrogenase: lpdA; 2-oxoglutarate dehydrogenase E2 component (dihydrolipoamide succinyltransferase): odhB.
- Malonyl-[acyl-carrier protein] + Hexadecanoyl-[acp] <=> 3-Oxostearoyl-[acp]. Hexadecanoyl-[acp] + Malonyl-[acyl-carrier protein] <=> 3-Oxostearoyl-[acp] + Acyl-carrier protein + CO2 (R07762, EC 2.3.1.179, 2.3.1.41). Catalysed by 3-oxoacyl-[acyl-carrier-protein] synthase I: fabB; 3-oxoacyl-[acyl-carrier-protein] synthase II: fabF.
- 3-Oxostearoyl-[acp] <=> (3R)-3-Hydroxyoctadecanoyl-[acyl-carrier protein]. 3-Oxostearoyl-[acp] + NADPH + H+ <=> (3R)-3-Hydroxyoctadecanoyl-[acyl-carrier protein] + NADP+ (R07763, EC 1.1.1.100). Catalysed by 3-oxoacyl-[acyl-carrier protein] reductase: PL335_05805, fabG.
- (3R)-3-Hydroxyoctadecanoyl-[acyl-carrier protein] <=> (2E)-Octadecenoyl-[acp]. (3R)-3-Hydroxyoctadecanoyl-[acyl-carrier protein] <=> (2E)-Octadecenoyl-[acp] + H2O (R07764, EC 2.3.1.-, 4.2.1.-). Catalysed by 3-hydroxyacyl-[acyl-carrier-protein] dehydratase: fabZ.
- (2E)-Octadecenoyl-[acp] <=> Octadecanoyl-[acyl-carrier protein]. (2E)-Octadecenoyl-[acp] + NADH + H+ <=> Octadecanoyl-[acyl-carrier protein] + NAD+ (R07765, EC 1.3.1.9). Catalysed by enoyl-[acyl-carrier protein] reductase I: fabI, PL335_11160.
- Retinol <=> Retinal. Retinol + NAD+ <=> Retinal + NADH + H+ (R02124, EC 1.1.1.1). Catalysed by S-(hydroxymethyl)glutathione dehydrogenase / alcohol dehydrogenase: PL335_10670, PL335_11200.
- CoA <=> Acyl-carrier protein. CoA + Apo-[acyl-carrier protein] <=> Adenosine 3',5'-bisphosphate + Acyl-carrier protein (R01625, EC 2.7.8.7). Catalysed by holo-[acyl-carrier protein] synthase: acpS (PL335_14725).
- Pantetheine 4'-phosphate <=> Dephospho-CoA. Dephospho-CoA + H2O <=> Pantetheine 4'-phosphate + AMP (R03036, EC 3.6.1.9). Catalysed by nucleoside triphosphate diphosphatase: mazG (PL335_08340).
- Acetoacetyl-CoA <=> Acetoacetate. Succinyl-CoA + Acetoacetate <=> Succinate + Acetoacetyl-CoA (R00410, EC 2.8.3.5). Catalysed by 3-oxoacid CoA-transferase subunit A: PL335_03930; 3-oxoacid CoA-transferase subunit B: PL335_03925.
- Acetoacetyl-CoA <=> (S)-3-Hydroxybutanoyl-CoA. (S)-3-Hydroxybutanoyl-CoA + NADP+ <=> Acetoacetyl-CoA + NADPH + H+ (R01976, EC 1.1.1.157). Catalysed by 3-hydroxybutyryl-CoA dehydrogenase: PL335_14115, PL335_15830.
- (S)-3-Hydroxybutanoyl-CoA <=> (R)-3-Hydroxybutanoyl-CoA (R03276, EC 5.1.2.3). Catalysed by 3-hydroxyacyl-CoA dehydrogenase / enoyl-CoA hydratase / 3-hydroxybutyryl-CoA epimerase: PL335_03545.
- (R)-3-Hydroxybutanoyl-CoA <=> Poly-beta-hydroxybutyrate. n (R)-3-Hydroxybutanoyl-CoA <=> Poly-beta-hydroxybutyrate + n CoA (R04254, EC 2.3.1.304). Catalysed by poly[(R)-3-hydroxyalkanoate] polymerase subunit PhaC: phaC (PL335_04650).
- Poly-beta-hydroxybutyrate <=> (R)-3-((R)-3-Hydroxybutanoyloxy)butanoate. Poly-beta-hydroxybutyrate + H2O <=> Poly[(R)-3-hydroxybutanoate]x + (R)-3-((R)-3-Hydroxybutanoyloxy)butanoate (R05118, EC 3.1.1.75). Catalysed by poly(3-hydroxybutyrate) depolymerase: phaZ (PL335_04645).
- 3-Oxopropanoate <=> beta-Alanine. beta-Alanine + 2-Oxoglutarate <=> 3-Oxopropanoate + L-Glutamate (R00908, EC 2.6.1.19). Catalysed by 4-aminobutyrate aminotransferase / (S)-3-amino-2-methylpropionate transaminase / 5-aminovalerate transaminase: gabT.
- Methylmalonate <=> (R)-Methylmalonyl-CoA. Methylmalonate + CoA + ATP <=> (R)-Methylmalonyl-CoA + AMP + Diphosphate (R03383, EC 6.2.1.-). Catalysed by malonyl-CoA/methylmalonyl-CoA synthetase: PL335_09615.
- Propanoyl-CoA <=> 2-Methylacetoacetyl-CoA. Propanoyl-CoA + Acetyl-CoA <=> CoA + 2-Methylacetoacetyl-CoA (R00927, EC 2.3.1.16). Catalysed by acetyl-CoA acyltransferase: PL335_13120.
- Glyoxylate + L-Aspartate <=> Oxaloacetate + Glycine. Glycine + Oxaloacetate <=> Glyoxylate + L-Aspartate (R00373, EC 2.6.1.35). Catalysed by glycine---oxaloacetate transaminase: PL335_16910.
- L-Glutamate <=> L-Glutamine. L-Glutamine + H2O <=> L-Glutamate + Ammonia (R00256, EC 3.5.1.2, 6.3.5.5). Catalysed by glutaminase: PL335_05295; carbamoyl-phosphate synthase large subunit: carB; carbamoyl-phosphate synthase small subunit: carA; phosphoribosylformylglycinamidine synthase subunit PurQ / glutaminase: purQ.
- L-Glutamate <=> D-Glutamate (R00260, EC 5.1.1.3). Catalysed by glutamate racemase: PL335_08765.
- 2-Oxoglutarate <=> L-Glutamate. 2 L-Glutamate + NADP+ <=> L-Glutamine + 2-Oxoglutarate + NADPH + H+ (R00114, EC 1.4.1.13). Catalysed by glutamate synthase (NADPH) large chain: gltB; glutamate synthase (NADPH) small chain: PL335_01050.
- L-Glutamate <=> (S)-1-Pyrroline-5-carboxylate. (S)-1-Pyrroline-5-carboxylate + NAD+ + 2 H2O <=> L-Glutamate + NADH + H+ (R00707, EC 1.2.1.88). Catalysed by RHH-type transcriptional regulator, proline utilization regulon repressor / proline dehydrogenase / delta 1-pyrroline-5-carboxylate dehydrogenase: putA.
- 2-Oxoglutarate <=> L-Glutamate. L-Glutamate + NAD+ + H2O <=> 2-Oxoglutarate + Ammonia + NADH + H+ (R00243, EC 1.4.1.3). Catalysed by glutamate dehydrogenase (NAD(P)+): PL335_10480.
- Glyoxylate <=> Glycolate. Glycolate + NADP+ <=> Glyoxylate + NADPH + H+ (R00465, EC 1.1.1.79). Catalysed by glyoxylate/hydroxypyruvate reductase: PL335_13770.
- (4R)-4-Hydroxy-2-oxoglutarate <=> L-erythro-4-Hydroxyglutamate. L-erythro-4-Hydroxyglutamate + 2-Oxoglutarate <=> (4R)-4-Hydroxy-2-oxoglutarate + L-Glutamate (R05052, EC 2.6.1.1). Catalysed by aspartate aminotransferase: PL335_04515; aspartate aminotransferase: PL335_01490.
- L-erythro-4-Hydroxyglutamate <=> L-1-Pyrroline-3-hydroxy-5-carboxylate. L-1-Pyrroline-3-hydroxy-5-carboxylate + NAD+ + 2 H2O <=> L-erythro-4-Hydroxyglutamate + NADH + H+ (R04444, EC 1.2.1.88). Catalysed by RHH-type transcriptional regulator, proline utilization regulon repressor / proline dehydrogenase / delta 1-pyrroline-5-carboxylate dehydrogenase: putA.
- L-erythro-4-Hydroxyglutamate <=> L-1-Pyrroline-3-hydroxy-5-carboxylate. L-1-Pyrroline-3-hydroxy-5-carboxylate + NADP+ + 2 H2O <=> L-erythro-4-Hydroxyglutamate + NADPH + H+ (R04445, EC 1.2.1.88). Catalysed by RHH-type transcriptional regulator, proline utilization regulon repressor / proline dehydrogenase / delta 1-pyrroline-5-carboxylate dehydrogenase: putA.
- L-erythro-4-Hydroxyglutamate <=> L-4-Hydroxyglutamate semialdehyde. L-erythro-4-Hydroxyglutamate + NADH + H+ <=> L-4-Hydroxyglutamate semialdehyde + NAD+ + H2O (R05051, EC 1.2.1.88). Catalysed by RHH-type transcriptional regulator, proline utilization regulon repressor / proline dehydrogenase / delta 1-pyrroline-5-carboxylate dehydrogenase: putA.
- (4R)-4-Hydroxy-2-oxoglutarate <=> L-erythro-4-Hydroxyglutamate. D-Aspartate + (4R)-4-Hydroxy-2-oxoglutarate <=> Oxaloacetate + L-erythro-4-Hydroxyglutamate (R05053, EC 2.6.1.21). Catalysed by D-alanine transaminase: PL335_14625.
- Glyoxylate <=> Glycolate. Glycolate + Acceptor <=> Glyoxylate + Reduced acceptor (R00476, EC 1.1.99.14). Catalysed by glycolate dehydrogenase FAD-linked subunit: PL335_01400; glycolate dehydrogenase FAD-binding subunit: PL335_01405; glycolate dehydrogenase iron-sulfur subunit: glcF.
- L-Serine + Glyoxylate <=> Glycine + Hydroxypyruvate. L-Serine + Pyruvate <=> Hydroxypyruvate + L-Alanine (R00585, EC 2.6.1.51). Catalysed by alanine-glyoxylate transaminase / serine-glyoxylate transaminase / serine-pyruvate transaminase: PL335_10635.
- Glycine <=> L-2-Amino-3-oxobutanoic acid. Acetyl-CoA + Glycine <=> CoA + L-2-Amino-3-oxobutanoic acid (R00371, EC 2.3.1.29). Catalysed by glycine C-acetyltransferase: PL335_15570.
- Glycine <=> L-Threonine. L-Threonine <=> Glycine + Acetaldehyde (R00751, EC 4.1.2.48). Catalysed by threonine aldolase: PL335_03235.
- L-Threonine <=> L-2-Amino-3-oxobutanoic acid. L-Threonine + NAD+ <=> L-2-Amino-3-oxobutanoic acid + NADH + H+ (R01465, EC 1.1.1.103). Catalysed by threonine 3-dehydrogenase: tdh (PL335_15565).
- Acetate <=> Acetyl adenylate. ATP + Acetate <=> Diphosphate + Acetyl adenylate (R00316, EC 6.2.1.1). Catalysed by acetyl-CoA synthetase: PL335_05625, acs.
- Acetyl adenylate <=> Acetyl-CoA. Acetyl adenylate + CoA <=> AMP + Acetyl-CoA (R00236, EC 6.2.1.1). Catalysed by acetyl-CoA synthetase: PL335_05625, acs.
- Acetaldehyde <=> Acetate. Acetaldehyde + NAD+ + H2O <=> Acetate + NADH + H+ (R00710, EC 1.2.1.3). Catalysed by aldehyde dehydrogenase (NAD+): PL335_02045, PL335_06570, PL335_16315.
- Methylphosphonate <=> alpha-D-Ribose 1-methylphosphonate 5-triphosphate. ATP + Methylphosphonate <=> alpha-D-Ribose 1-methylphosphonate 5-triphosphate + Adenine (R10185, EC 2.7.8.37). Catalysed by alpha-D-ribose 1-methylphosphonate 5-triphosphate synthase subunit PhnL: phnL (PL335_11340); alpha-D-ribose 1-methylphosphonate 5-triphosphate synthase subunit PhnI: PL335_11325; alpha-D-ribose 1-methylphosphonate 5-triphosphate synthase subunit PhnH: phnH (PL335_11320); alpha-D-ribose 1-methylphosphonate 5-triphosphate synthase subunit PhnG: phnG (PL335_11315).
- alpha-D-Ribose 1-methylphosphonate 5-triphosphate <=> alpha-D-Ribose 1-methylphosphonate 5-phosphate. alpha-D-Ribose 1-methylphosphonate 5-triphosphate + H2O <=> alpha-D-Ribose 1-methylphosphonate 5-phosphate + Diphosphate (R10186, EC 3.6.1.63). Catalysed by alpha-D-ribose 1-methylphosphonate 5-triphosphate diphosphatase: PL335_03315, PL335_11355.
- alpha-D-Ribose 1-methylphosphonate 5-phosphate <=> alpha-D-Ribose 1,2-cyclic phosphate 5-phosphate. alpha-D-Ribose 1-methylphosphonate 5-phosphate + S-Adenosyl-L-methionine + Reduced acceptor <=> alpha-D-Ribose 1,2-cyclic phosphate 5-phosphate + Methane + L-Methionine + 5'-Deoxyadenosine + Acceptor (R10204, EC 4.7.1.1). Catalysed by alpha-D-ribose 1-methylphosphonate 5-phosphate C-P lyase: PL335_11330.
- alpha-D-Ribose 1,2-cyclic phosphate 5-phosphate <=> D-Ribose 1,5-bisphosphate. alpha-D-Ribose 1,2-cyclic phosphate 5-phosphate + H2O <=> D-Ribose 1,5-bisphosphate (R10205, EC 3.1.4.55). Catalysed by phosphoribosyl 1,2-cyclic phosphate phosphodiesterase: PL335_09775.
- D-Ribose 1,5-bisphosphate <=> 5-Phospho-alpha-D-ribose 1-diphosphate. D-Ribose 1,5-bisphosphate + ATP <=> 5-Phospho-alpha-D-ribose 1-diphosphate + ADP (R06836, EC 2.7.4.23). Catalysed by ribose 1,5-bisphosphokinase: phnN (PL335_11345).
- Pyruvate <=> (R)-Lactate. (R)-Lactate + 2 Ferricytochrome c <=> Pyruvate + 2 Ferrocytochrome c + 2 H+ (R00197, EC 1.1.2.4). Catalysed by D-lactate dehydrogenase (cytochrome): PL335_13010.
- Pyruvate <=> Acetyl-CoA. Pyruvate + CoA + NAD+ <=> Acetyl-CoA + CO2 + NADH + H+ (R00209, EC 1.2.1.104). Catalysed by pyruvate dehydrogenase E1 component subunit alpha: pdhA (PL335_09090); pyruvate dehydrogenase E1 component subunit beta: PL335_09095; pyruvate dehydrogenase E1 component: PL335_15625; dihydrolipoyl dehydrogenase: lpdA; pyruvate dehydrogenase E2 component (dihydrolipoyllysine-residue acetyltransferase): PL335_09100.
- Pyruvate <=> L-Cysteine. L-Cysteine + H2O <=> Hydrogen sulfide + Pyruvate + Ammonia (R00782, EC 4.4.1.13). Catalysed by cysteine-S-conjugate beta-lyase: PL335_14805.
- L-Cystine <=> Thiocysteine. L-Cystine + H2O <=> Pyruvate + Ammonia + Thiocysteine (R02408, EC 4.4.1.13). Catalysed by cysteine-S-conjugate beta-lyase: PL335_14805.
- L-Cysteate <=> 3-Sulfopyruvate. L-Cysteate + 2-Oxoglutarate <=> 3-Sulfopyruvate + L-Glutamate (R02433, EC 2.6.1.1). Catalysed by aspartate aminotransferase: PL335_04515; aspartate aminotransferase: PL335_01490.
- Pyruvate <=> D-Alanine. D-Alanine + 2-Oxoglutarate <=> Pyruvate + D-Glutamate (R01148, EC 2.6.1.21). Catalysed by D-alanine transaminase: PL335_14625.
- D-Alanine <=> D-Alanyl-D-alanine. ATP + 2 D-Alanine <=> ADP + Orthophosphate + D-Alanyl-D-alanine (R01150, EC 6.3.2.4). Catalysed by D-alanine-D-alanine ligase: PL335_05350.
- Pyruvate <=> D-Alanine. D-Amino acid + Pyruvate <=> 2-Oxo acid + D-Alanine (R01344, EC 2.6.1.21). Catalysed by D-alanine transaminase: PL335_14625.
- Pyruvate <=> Mercaptopyruvate. Mercaptopyruvate + Thioredoxin <=> Hydrogen sulfide + Pyruvate + Thioredoxin disulfide (R03105, EC 2.8.1.2). Catalysed by thiosulfate/3-mercaptopyruvate sulfurtransferase: sseA (PL335_01485).
- 3-Sulfinylpyruvate <=> 3-Sulfino-L-alanine. 3-Sulfino-L-alanine + 2-Oxoglutarate <=> 3-Sulfinylpyruvate + L-Glutamate (R02619, EC 2.6.1.1). Catalysed by aspartate aminotransferase: PL335_04515; aspartate aminotransferase: PL335_01490.
- L-Cysteine + [Enzyme]-cysteine <=> [Enzyme]-S-sulfanylcysteine. [Enzyme]-cysteine + L-Cysteine <=> [Enzyme]-S-sulfanylcysteine + L-Alanine (R07460, EC 2.8.1.7). Catalysed by cysteine desulfurase: PL335_07485.
- Sulfoacetaldehyde <=> Acetyl phosphate. Sulfoacetaldehyde + Orthophosphate <=> Acetyl phosphate + Sulfite (R05651, EC 2.3.3.15). Catalysed by sulfoacetaldehyde acetyltransferase: xsc (PL335_14890).
- Taurine <=> Sulfoacetaldehyde. Taurine + Pyruvate <=> Sulfoacetaldehyde + L-Alanine (R05652, EC 2.6.1.77). Catalysed by taurine-pyruvate aminotransferase: PL335_14860.
- Mercaptopyruvate <=> L-Cysteine. L-Cysteine + 2-Oxoglutarate <=> Mercaptopyruvate + Glutamate (R00896, EC 2.6.1.1). Catalysed by aspartate aminotransferase: PL335_04515; aspartate aminotransferase: PL335_01490.
- Phosphoenolpyruvate <=> Pyruvate. Nucleoside triphosphate + Pyruvate <=> NDP + Phosphoenolpyruvate (R02320, EC 2.7.1.40). Catalysed by pyruvate kinase: pyk.
- Oxaloacetate <=> L-Aspartate. L-Aspartate + H2O + Oxygen <=> Oxaloacetate + Ammonia + Hydrogen peroxide (R00357, EC 1.4.3.16). Catalysed by L-aspartate oxidase: PL335_00560.
- Glycine + Glyoxylate <=> D-erythro-3-Hydroxyaspartate. D-erythro-3-Hydroxyaspartate <=> Glycine + Glyoxylate (R09718, EC 4.1.3.41). Catalysed by 3-hydroxy-D-aspartate aldolase: PL335_16920.
- D-erythro-3-Hydroxyaspartate <=> Iminoaspartate. D-erythro-3-Hydroxyaspartate <=> Iminoaspartate + H2O (R13464, EC 4.2.1.184). Catalysed by (3S)-3-hydroxy-D-aspartate dehydratase: PL335_16915.
- Glyoxylate <=> Glycolate. Glycolate + NAD+ <=> Glyoxylate + NADH + H+ (R00717, EC 1.1.1.26). Catalysed by glyoxylate reductase: PL335_13015.
- 2-Oxoglutarate <=> Succinyl-CoA. 2-Oxoglutarate + CoA + NAD+ <=> Succinyl-CoA + CO2 + NADH + H+ (R08549, EC 1.2.1.105). Catalysed by 2-oxoglutarate dehydrogenase E1 component: PL335_11885; dihydrolipoyl dehydrogenase: lpdA; 2-oxoglutarate dehydrogenase E2 component (dihydrolipoamide succinyltransferase): odhB.
- D-Glutamate <=> D-Glutamine. D-Glutamine + H2O <=> D-Glutamate + Ammonia (R01579, EC 3.5.1.2). Catalysed by glutaminase: PL335_05295; phosphoribosylformylglycinamidine synthase subunit PurQ / glutaminase: purQ.
- Succinate semialdehyde <=> 2,4-Dihydroxyhept-2-enedioate. Succinate semialdehyde + Pyruvate <=> 2,4-Dihydroxyhept-2-enedioate (R01647, EC 4.1.2.52). Catalysed by 4-hydroxy-2-oxoheptanedioate aldolase: PL335_03665, PL335_15780.
- 2-Methylpropanoyl-CoA <=> 2-Methylprop-2-enoyl-CoA. 2-Methylpropanoyl-CoA + Acceptor <=> 2-Methylprop-2-enoyl-CoA + Reduced acceptor (R02661, EC 1.3.8.7). Catalysed by acyl-CoA dehydrogenase: PL335_10740.
- 2-Methylprop-2-enoyl-CoA <=> (S)-3-Hydroxyisobutyryl-CoA. 2-Methylprop-2-enoyl-CoA + H2O <=> (S)-3-Hydroxyisobutyryl-CoA (R04224, EC 4.2.1.17). Catalysed by 3-hydroxyacyl-CoA dehydrogenase / enoyl-CoA hydratase / 3-hydroxybutyryl-CoA epimerase: PL335_03545.
- (S)-3-Hydroxyisobutyrate <=> (S)-Methylmalonate semialdehyde. (S)-3-Hydroxyisobutyrate + NAD+ <=> (S)-Methylmalonate semialdehyde + NADH + H+ (R05066, EC 1.1.1.31). Catalysed by 3-hydroxyisobutyrate dehydrogenase: mmsB (PL335_09005).
- (S)-Methylmalonate semialdehyde <=> Propanoyl-CoA. (S)-Methylmalonate semialdehyde + CoA + NAD+ <=> Propanoyl-CoA + CO2 + NADH + H+ (R00935, EC 1.2.1.27). Catalysed by malonate-semialdehyde dehydrogenase (acetylating) / methylmalonate-semialdehyde dehydrogenase: PL335_08985.
- (S)-Methylmalonate semialdehyde <=> Methylmalonate. (S)-Methylmalonate semialdehyde + NAD+ + H2O <=> Methylmalonate + NADH + H+ (R03869, EC 1.2.1.3). Catalysed by aldehyde dehydrogenase (NAD+): PL335_02045, PL335_06570, PL335_16315.
- (S)-Methylmalonate semialdehyde <=> L-3-Aminoisobutanoate. L-3-Aminoisobutanoate + 2-Oxoglutarate <=> (S)-Methylmalonate semialdehyde + L-Glutamate (R04188, EC 2.6.1.22). Catalysed by 4-aminobutyrate aminotransferase / (S)-3-amino-2-methylpropionate transaminase / 5-aminovalerate transaminase: gabT.
- Phenylpyruvate <=> 2-Hydroxyphenylacetate. Phenylpyruvate + Oxygen <=> 2-Hydroxyphenylacetate + CO2 (R01372, EC 1.13.11.27). Catalysed by 4-hydroxyphenylpyruvate dioxygenase: hppD.
- D-Phenylalanine <=> Phenylpyruvate. D-Phenylalanine + 2-Oxoglutarate <=> Phenylpyruvate + D-Glutamate (R01582, EC 2.6.1.21). Catalysed by D-alanine transaminase: PL335_14625.
- 2-Phenylacetamide <=> Phenylacetic acid. 2-Phenylacetamide + H2O <=> Phenylacetic acid + Ammonia (R02540, EC 3.5.1.4). Catalysed by amidase: PL335_06055, PL335_13455.
- 3-Fumarylpyruvate <=> Fumarate + Pyruvate. 3-Fumarylpyruvate + H2O <=> Fumarate + Pyruvate (R01085, EC 3.7.1.20). Catalysed by fumarylpyruvate hydrolase: PL335_00650.
- L-Phenylalanine <=> Phenethylamine. L-Phenylalanine <=> Phenethylamine + CO2 (R00699, EC 4.1.1.28). Catalysed by aromatic-L-amino-acid/L-tryptophan decarboxylase: PL335_09530.
- Itaconate <=> Itaconyl-CoA. ATP + Itaconate + CoA <=> ADP + Orthophosphate + Itaconyl-CoA (R02404, EC 6.2.1.5). Catalysed by succinyl-CoA synthetase alpha subunit: sucD; succinyl-CoA synthetase beta subunit: sucC.
- GTP <=> GMP. GTP + H2O <=> GMP + Diphosphate (R00426, EC 3.6.1.9). Catalysed by nucleoside triphosphate diphosphatase: mazG.
- GTP <=> Guanosine 3'-diphosphate 5'-triphosphate. ATP + GTP <=> AMP + Guanosine 3'-diphosphate 5'-triphosphate (R00429, EC 2.7.6.5). Catalysed by GTP diphosphokinase / guanosine-3',5'-bis(diphosphate) 3'-diphosphatase: PL335_14745.
- Guanosine 3'-diphosphate 5'-triphosphate <=> Guanosine 3',5'-bis(diphosphate). Guanosine 3'-diphosphate 5'-triphosphate + H2O <=> Guanosine 3',5'-bis(diphosphate) + Orthophosphate (R03409, EC 3.6.1.11, 3.6.1.40). Catalysed by exopolyphosphatase / guanosine-5'-triphosphate,3'-diphosphate pyrophosphatase: PL335_04435, PL335_07555.
- Guanosine 3',5'-bis(diphosphate) <=> GDP. Guanosine 3',5'-bis(diphosphate) + H2O <=> GDP + Diphosphate (R00336, EC 3.1.7.2). Catalysed by GTP diphosphokinase / guanosine-3',5'-bis(diphosphate) 3'-diphosphatase: PL335_14745.
- GDP <=> GTP. GTP + Pyruvate <=> GDP + Phosphoenolpyruvate (R00430, EC 2.7.1.40). Catalysed by pyruvate kinase: pyk.
- Guanine <=> GMP. GMP + Diphosphate <=> Guanine + 5-Phospho-alpha-D-ribose 1-diphosphate (R01229, EC 2.4.2.22, 2.4.2.8). Catalysed by hypoxanthine phosphoribosyltransferase: hpt (PL335_06975); xanthine phosphoribosyltransferase: gpt (PL335_08645).
- Xanthine <=> Xanthosine 5'-phosphate. Xanthosine 5'-phosphate + Diphosphate <=> Xanthine + 5-Phospho-alpha-D-ribose 1-diphosphate (R02142, EC 2.4.2.22, 2.4.2.8). Catalysed by hypoxanthine phosphoribosyltransferase: hpt; xanthine phosphoribosyltransferase: gpt.
- Xanthosine 5'-phosphate <=> Xanthosine. Xanthosine 5'-phosphate + H2O <=> Xanthosine + Orthophosphate (R02719, EC 3.1.3.5). Catalysed by 5'/3'-nucleotidase: surE; 5'-nucleotidase / UDP-sugar diphosphatase: PL335_03625.
- Xanthosine <=> Xanthine. Xanthosine + Orthophosphate <=> Xanthine + alpha-D-Ribose 1-phosphate (R02297, EC 2.4.2.1). Catalysed by purine-nucleoside phosphorylase: deoD.
- dGTP <=> dGMP. dGTP + H2O <=> dGMP + Diphosphate (R01855, EC 3.6.1.-). Catalysed by XTP/dITP diphosphohydrolase: rdgB (PL335_00330).
- dGTP <=> Deoxyguanosine. dGTP + H2O <=> Deoxyguanosine + Triphosphate (R01856, EC 3.1.5.1). Catalysed by dGTPase: PL335_08515.
- Deoxyguanosine <=> dGMP. dGMP + H2O <=> Deoxyguanosine + Orthophosphate (R01968, EC 3.1.3.5, 3.1.3.89). Catalysed by 5'/3'-nucleotidase: surE; 5'-nucleotidase: PL335_00490; 5'-nucleotidase / UDP-sugar diphosphatase: PL335_03625.
- Deoxyguanosine <=> Guanine. Deoxyguanosine + Orthophosphate <=> Guanine + 2-Deoxy-D-ribose 1-phosphate (R01969, EC 2.4.2.1). Catalysed by purine-nucleoside phosphorylase: deoD.
- Dihydrofolate <=> Folate. Dihydrofolate + NAD+ <=> Folate + NADH + H+ (R02235, EC 1.5.1.3). Catalysed by dihydrofolate reductase: PL335_04580.
- Folate <=> Tetrahydrofolate. Tetrahydrofolate + 2 NAD+ <=> Folate + 2 NADH + 2 H+ (R00937, EC 1.5.1.3). Catalysed by dihydrofolate reductase: PL335_04580.
- Tetrahydrofolate <=> 10-Formyltetrahydrofolate. 10-Formyltetrahydrofolate + H2O <=> Formate + Tetrahydrofolate (R00944, EC 3.5.1.10). Catalysed by formyltetrahydrofolate deformylase: purU (PL335_09545).
- Folinic acid <=> 5,10-Methenyltetrahydrofolate. ATP + Folinic acid + H+ <=> ADP + Orthophosphate + 5,10-Methenyltetrahydrofolate (R02301, EC 6.3.3.2). Catalysed by 5-formyltetrahydrofolate cyclo-ligase: PL335_04285.
- Tetrahydrofolate <=> 10-Formyltetrahydrofolate. L-Methionyl-tRNA + 10-Formyltetrahydrofolate <=> Tetrahydrofolate + N-Formylmethionyl-tRNA (R03940, EC 2.1.2.9). Catalysed by methionyl-tRNA formyltransferase: fmt (PL335_14785).
- Tetrahydrofolate <=> 5,10-Methenyltetrahydrofolate. 5'-Phosphoribosylglycinamide + 5,10-Methenyltetrahydrofolate + H2O <=> 5'-Phosphoribosyl-N-formylglycinamide + Tetrahydrofolate (R04326, EC 2.1.2.2). Catalysed by phosphoribosylglycinamide formyltransferase 1: purN.
- Folate <=> Tetrahydrofolate. Tetrahydrofolate + 2 NADP+ <=> Folate + 2 NADPH + 2 H+ (R00940, EC 1.5.1.3). Catalysed by dihydrofolate reductase: PL335_04580.
- Dihydrofolate <=> Folate. Dihydrofolate + NADP+ <=> Folate + NADPH + H+ (R02236, EC 1.5.1.3). Catalysed by dihydrofolate reductase: PL335_04580.
- L-Methionine <=> Methanethiol. O-Acetyl-L-homoserine + Methanethiol <=> L-Methionine + Acetate (R00651, EC 2.5.1.49). Catalysed by O-acetylhomoserine (thiol)-lyase: PL335_10190.
- Thiosulfate <=> Sulfite. Thiosulfate + Cyanide ion <=> Sulfite + Thiocyanate (R01931, EC 2.8.1.1). Catalysed by thiosulfate/3-mercaptopyruvate sulfurtransferase: sseA.
- AMP <=> Adenine. AMP + H2O <=> Adenine + D-Ribose 5-phosphate (R00182, EC 3.2.2.4). Catalysed by AMP nucleosidase: PL335_01105.
- Adenosine <=> Adenine. Adenosine + Orthophosphate <=> Adenine + alpha-D-Ribose 1-phosphate (R01561, EC 2.4.2.1). Catalysed by purine-nucleoside phosphorylase: deoD; purine-nucleoside/S-methyl-5'-thioadenosine phosphorylase / adenosine deaminase: pgeF.
- AMP <=> Adenine. AMP + Diphosphate <=> Adenine + 5-Phospho-alpha-D-ribose 1-diphosphate (R00190, EC 2.4.2.7). Catalysed by adenine phosphoribosyltransferase: PL335_04005.
- ATP <=> AMP. ATP + H2O <=> AMP + Diphosphate (R00087, EC 3.6.1.9). Catalysed by nucleoside triphosphate diphosphatase: mazG.
- 3',5'-Cyclic AMP <=> AMP. 3',5'-Cyclic AMP + H2O <=> AMP (R00191, EC 3.1.4.53). Catalysed by 3',5'-cyclic-AMP phosphodiesterase: PL335_15470.
- dATP <=> dADP. dATP + Pyruvate <=> dADP + Phosphoenolpyruvate (R01138, EC 2.7.1.40). Catalysed by pyruvate kinase: pyk.
- dADP <=> dAMP. ATP + dAMP <=> ADP + dADP (R01547, EC 2.7.4.3). Catalysed by adenylate kinase: PL335_02535.
- dAMP <=> Deoxyadenosine. dAMP + H2O <=> Deoxyadenosine + Orthophosphate (R02088, EC 3.1.3.5, 3.1.3.89). Catalysed by 5'/3'-nucleotidase: surE; 5'-nucleotidase: PL335_00490; 5'-nucleotidase / UDP-sugar diphosphatase: PL335_03625.
- Deoxyadenosine <=> Adenine. Deoxyadenosine + Orthophosphate <=> Adenine + 2-Deoxy-D-ribose 1-phosphate (R02557, EC 2.4.2.1). Catalysed by purine-nucleoside phosphorylase: deoD.
- Sulfite <=> Sulfate. Sulfite + Quinone + H2O <=> Sulfate + Hydroquinone (R11487, EC 1.8.5.6). Catalysed by sulfite dehydrogenase (quinone) subunit SoeA: PL335_14900; sulfite dehydrogenase (quinone) subunit SoeB: PL335_14905; sulfite dehydrogenase (quinone) subunit SoeC: PL335_14910.
- L-Methionine <=> Methanethiol. L-Methionine + H2O <=> Methanethiol + Ammonia + 2-Oxobutanoate (R00654, EC 4.4.1.11). Catalysed by methionine-gamma-lyase: PL335_15630.
- L-Methionine <=> L-Methionine S-oxide. L-Methionine + Thioredoxin disulfide + H2O <=> L-Methionine S-oxide + Thioredoxin (R02025, EC 1.8.4.14). Catalysed by L-methionine (R)-S-oxide reductase: PL335_01930.
- Cob(I)yrinate a,c diamide <=> Adenosyl cobyrinate a,c diamide. Cob(I)yrinate a,c diamide + ATP <=> Adenosyl cobyrinate a,c diamide + Triphosphate (R05220, EC 2.5.1.17). Catalysed by cob(I)alamin adenosyltransferase: PL335_14095; cob(I)alamin adenosyltransferase: cobO.
- 1-(5'-Phosphoribosyl)-5-amino-4-imidazolecarboxamide <=> 5-Amino-4-imidazolecarboxyamide. 1-(5'-Phosphoribosyl)-5-amino-4-imidazolecarboxamide + Diphosphate <=> 5-Amino-4-imidazolecarboxyamide + 5-Phospho-alpha-D-ribose 1-diphosphate (R04378, EC 2.4.2.7). Catalysed by adenine phosphoribosyltransferase: PL335_04005.
- Hypoxanthine <=> Adenine. Adenine + H2O <=> Hypoxanthine + Ammonia (R01244, EC 3.5.4.2). Catalysed by adenine deaminase: ade (PL335_01110).
- Hypoxanthine <=> Deoxyinosine. Deoxyinosine + Orthophosphate <=> Hypoxanthine + 2-Deoxy-D-ribose 1-phosphate (R02748, EC 2.4.2.1). Catalysed by purine-nucleoside phosphorylase: deoD.
- IMP <=> Hypoxanthine. IMP + Diphosphate <=> Hypoxanthine + 5-Phospho-alpha-D-ribose 1-diphosphate (R01132, EC 2.4.2.8). Catalysed by hypoxanthine phosphoribosyltransferase: hpt.
- Dimethylallyl diphosphate <=> tRNA containing 6-isopentenyladenosine. Dimethylallyl diphosphate + tRNA adenine <=> Diphosphate + tRNA containing 6-isopentenyladenosine (R01122, EC 2.5.1.75). Catalysed by tRNA dimethylallyltransferase: miaA (PL335_06710).
- 3-Methyl-2-oxobutanoic acid <=> [Dihydrolipoyllysine-residue (2-methylpropanoyl)transferase] S-(2-methylpropanoyl)dihydrolipoyllysine. 3-Methyl-2-oxobutanoic acid + Enzyme N6-(lipoyl)lysine <=> [Dihydrolipoyllysine-residue (2-methylpropanoyl)transferase] S-(2-methylpropanoyl)dihydrolipoyllysine + CO2 (R01701, EC 1.2.4.4). Catalysed by 2-oxoisovalerate dehydrogenase E1 component: PL335_03650.
